# Cardiolipin Biosynthesis CL(12:0/19:0/i-19:0/23:0) (SMP0191427)

Organism: Homo sapiens
Category: Metabolite Pathway / Metabolic

## Description
Cardiolipin (CL) is an important component of the inner mitochondrial membrane where it constitutes about 20% of the total lipid composition. It is essential for the optimal function of numerous enzymes that are involved in mitochondrial energy metabolism (Wikipedia). Cardiolipin biosynthesis occurs mainly in the mitochondria, but there also exists an alternative synthesis route for CDP-diacylglycerol that takes place in the endoplasmic reticulum. This second route may supplement this pathway. All membrane-localized enzymes are coloured dark green in the image. First, dihydroxyacetone phosphate (or glycerone phosphate) from glycolysis is used by the cytosolic enzyme glycerol-3-phosphate dehydrogenase [NAD(+)] to synthesize sn-glycerol 3-phosphate. Second, the mitochondrial outer membrane enzyme glycerol-3-phosphate acyltransferase esterifies an acyl-group to the sn-1 position of sn-glycerol 3-phosphate to form 1-acyl-sn-glycerol 3-phosphate (lysophosphatidic acid or LPA). Third, the enzyme 1-acyl-sn-glycerol-3-phosphate acyltransferase converts LPA into phosphatidic acid (PA or 1,2-diacyl-sn-glycerol 3-phosphate) by esterifying an acyl-group to the sn-2 position of the glycerol backbone. PA is then transferred to the inner mitochondrial membrane to continue cardiolipin synthesis. Fourth, magnesium-dependent phosphatidate cytidylyltransferase catalyzes the conversion of PA into CDP-diacylglycerol. Fifth, CDP-diacylglycerol--glycerol-3-phosphate 3-phosphatidyltransferase synthesizes phosphatidylglycerophosphate (PGP). Sixth, phosphatidylglycerophosphatase and protein-tyrosine phosphatase dephosphorylates PGP to form phosphatidylglycerol (PG). Last, cardiolipin synthase catalyzes the synthesis of cardiolipin by transferring a phosphatidyl group from a second CDP-diacylglycerol to PG. It requires a divalent metal cation cofactor.

## References
PMID 16678169, PMID 21173190, PMID 22409430, PMID 18238778, PMID 16460752, PMID 24549054, PMID 7772607, PMID 14702039, PMID 17974005